Cardiolipin Biosynthesis CL(i-12:0/a-17:0/i-18:0/a-15:0)[rac] (SMP0420222)

Organism: Mus musculus
Category: Metabolite Pathway / Metabolic

Summary
Cardiolipin (CL) is an important component of the inner mitochondrial membrane where it constitutes about 20% of the total lipid composition. It is essential for the optimal function of numerous enzymes that are involved in mitochondrial energy metabolism (Wikipedia). Cardiolipin biosynthesis occurs mainly in the mitochondria, but there also exists an alternative synthesis route for CDP-diacylglycerol that takes place in the endoplasmic reticulum. This second route may supplement this pathway. All membrane-localized enzymes are coloured dark green in the image. First, dihydroxyacetone phosphate (or glycerone phosphate) from glycolysis is used by the cytosolic enzyme glycerol-3-phosphate dehydrogenase [NAD(+)] to synthesize sn-glycerol 3-phosphate. Second, the mitochondrial outer membrane enzyme glycerol-3-phosphate acyltransferase esterifies an acyl-group to the sn-1 position of sn-glycerol 3-phosphate to form 1-acyl-sn-glycerol 3-phosphate (lysophosphatidic acid or LPA). Third, the enzyme 1-acyl-sn-glycerol-3-phosphate acyltransferase converts LPA into phosphatidic acid (PA or 1,2-diacyl-sn-glycerol 3-phosphate) by esterifying an acyl-group to the sn-2 position of the glycerol backbone. PA is then transferred to the inner mitochondrial membrane to continue cardiolipin synthesis. Fourth, magnesium-dependent phosphatidate cytidylyltransferase catalyzes the conversion of PA into CDP-diacylglycerol. Fifth, CDP-diacylglycerol--glycerol-3-phosphate 3-phosphatidyltransferase synthesizes phosphatidylglycerophosphate (PGP). Sixth, phosphatidylglycerophosphatase and protein-tyrosine phosphatase dephosphorylates PGP to form phosphatidylglycerol (PG). Last, cardiolipin synthase catalyzes the synthesis of cardiolipin by transferring a phosphatidyl group from a second CDP-diacylglycerol to PG. It requires a divalent metal cation cofactor.

Reactions among these elements
1. Dihydroxyacetone phosphate + NADH => Glycerol 3-phosphate + NAD; catalysed by Glycerol-3-phosphate dehydrogenase [NAD(+)], cytoplasmic (Gpd1)
2. Isododecanoyl-CoA + Glycerol 3-phosphate => Coenzyme A + LysoPA(i-12:0/0:0); catalysed by Glycerol-3-phosphate acyltransferase
3. LysoPA(i-12:0/0:0) + Anteisoheptadecanoyl-CoA => PA(i-12:0/a-17:0) + Coenzyme A; catalysed by 1-Acyl-sn-glycerol-3-phosphate acyltransferase epsilon
4. Cytidine triphosphate + PA(i-12:0/a-17:0) => Pyrophosphate + CDP-DG(i-12:0/a-17:0); catalysed by Phosphatidate cytidylyltransferase 2
5. CDP-DG(i-12:0/a-17:0) + Glycerol 3-phosphate => PGP(i-12:0/a-17:0) + Cytidine monophosphate; catalysed by CDP-diacylglycerol--glycerol-3-phosphate 3-phosphatidyltransferase, mitochondrial

Proteins
Glycerol-3-phosphate dehydrogenase [NAD(+)], cytoplasmic (Gpd1, P13707); Glycerol-3-phosphate dehydrogenase [NAD(+)], cytoplasmic (Gpd1, Q5DTS5); 1-Acyl-sn-glycerol-3-phosphate acyltransferase epsilon (Agpat5, Q9D1E8); 1-acyl-sn-glycerol-3-phosphate acyltransferase epsilon (Agpat5, Q8CGN6); Phosphatidate cytidylyltransferase 2 (Cds2, Q99L43); Phosphatidate cytidylyltransferase 2 (Cds2, Q6NSU1); CDP-diacylglycerol--glycerol-3-phosphate 3-phosphatidyltransferase, mitochondrial (Pgs1, Q8BHF7); CDP-diacylglycerol--glycerol-3-phosphate 3-phosphatidyltransferase, mitochondrial (Pgs1, Q8R4R7); Phosphatidylglycerophosphatase and protein-tyrosine phosphatase 1 (Ptpmt1, Q66GT5); Phosphatidylglycerophosphatase and protein-tyrosine phosphatase 1 (Ptpmt1, Q9D622); Glycerol-3-phosphate acyltransferase; Cardiolipin synthase

Genes in the diagram
Gpam, Crls1

Metabolites
Anteisoheptadecanoyl-CoA; CDP-DG(i-12:0/a-17:0); CDP-DG(i-18:0/a-15:0); Coenzyme A; Cytidine monophosphate; Cytidine triphosphate; Dihydroxyacetone phosphate; Glycerol 3-phosphate; Hydrogen Ion; Isododecanoyl-CoA; LysoPA(i-12:0/0:0); NAD; NADH; PA(i-12:0/a-17:0); PG(16:0/16:0); PGP(i-12:0/a-17:0); Phosphate; Pyrophosphate; Water

References
PMID 3027100, PMID 3755721, PMID 3015943, PMID 1721057, PMID 16682971, PMID 16141072